Pathway: Metabolic pathways - Micromonospora aurantiaca (part 2 of 9)
KEGG pathway mau01100
Organism: Micromonospora aurantiaca (Prokaryotes > Bacteria > Actinomycetota > Micromonospora)
The steps and any description are KEGG's general ones. This genome's genes are matched to them by orthology.

Histidine biosynthesis, PRPP => histidine (module M00026, complete in this genome)
8) L-Histidinol phosphate <=> L-Histidinol. L-Histidinol phosphate + H2O <=> L-Histidinol + Orthophosphate (R03013, EC 3.1.3.15). Catalysed by histidinol-phosphatase: Micau_5261.
9) L-Histidinol <=> L-Histidinal. L-Histidinol + NAD+ <=> L-Histidinal + NADH + H+ (R03012, EC 1.1.1.23). Catalysed by histidinol dehydrogenase: Micau_4455.
10) L-Histidinal <=> L-Histidine. L-Histidinal + H2O + NAD+ <=> L-Histidine + NADH + H+ (R01163, EC 1.1.1.23). Catalysed by histidinol dehydrogenase: Micau_4455.

Lysine biosynthesis, succinyl-DAP pathway, aspartate => lysine (module M00016, complete in this genome)
1) L-Aspartate <=> 4-Phospho-L-aspartate. ATP + L-Aspartate <=> ADP + 4-Phospho-L-aspartate (R00480, EC 2.7.2.4). Catalysed by aspartate kinase: Micau_5939.
2) 4-Phospho-L-aspartate <=> L-Aspartate 4-semialdehyde. L-Aspartate 4-semialdehyde + Orthophosphate + NADP+ <=> 4-Phospho-L-aspartate + NADPH + H+ (R02291, EC 1.2.1.11). Catalysed by aspartate-semialdehyde dehydrogenase: Micau_5015, Micau_5938.
3) L-Aspartate 4-semialdehyde <=> (2S,4S)-4-Hydroxy-2,3,4,5-tetrahydrodipicolinate. L-Aspartate 4-semialdehyde + Pyruvate <=> (2S,4S)-4-Hydroxy-2,3,4,5-tetrahydrodipicolinate + H2O (R10147, EC 4.3.3.7). Catalysed by 4-hydroxy-tetrahydrodipicolinate synthase: Micau_1493, Micau_2676.
4) (2S,4S)-4-Hydroxy-2,3,4,5-tetrahydrodipicolinate <=> 2,3,4,5-Tetrahydrodipicolinate. 2,3,4,5-Tetrahydrodipicolinate + NAD+ + H2O <=> (2S,4S)-4-Hydroxy-2,3,4,5-tetrahydrodipicolinate + NADH + H+ (R04198, EC 1.17.1.8). Catalysed by 4-hydroxy-tetrahydrodipicolinate reductase: Micau_1485. Alternatively: 2,3,4,5-Tetrahydrodipicolinate + NADP+ + H2O <=> (2S,4S)-4-Hydroxy-2,3,4,5-tetrahydrodipicolinate + NADPH + H+ (R04199, EC 1.17.1.8). Catalysed by 4-hydroxy-tetrahydrodipicolinate reductase: Micau_1485.
5) 2,3,4,5-Tetrahydrodipicolinate <=> N-Succinyl-2-L-amino-6-oxoheptanedioate. Succinyl-CoA + 2,3,4,5-Tetrahydrodipicolinate + H2O <=> CoA + N-Succinyl-2-L-amino-6-oxoheptanedioate (R04365, EC 2.3.1.117). Catalysed by 2,3,4,5-tetrahydropyridine-2,6-dicarboxylate N-succinyltransferase: Micau_5311.
6) N-Succinyl-2-L-amino-6-oxoheptanedioate <=> N-Succinyl-LL-2,6-diaminoheptanedioate. N-Succinyl-LL-2,6-diaminoheptanedioate + 2-Oxoglutarate <=> N-Succinyl-2-L-amino-6-oxoheptanedioate + L-Glutamate (R04475, EC 2.6.1.17). Catalysed by acetylornithine/N-succinyldiaminopimelate aminotransferase: Micau_2374; N-succinyldiaminopimelate aminotransferase: Micau_5455.
7) N-Succinyl-LL-2,6-diaminoheptanedioate <=> LL-2,6-Diaminoheptanedioate. N-Succinyl-LL-2,6-diaminoheptanedioate + H2O <=> Succinate + LL-2,6-Diaminoheptanedioate (R02734, EC 3.5.1.18). Catalysed by succinyl-diaminopimelate desuccinylase: Micau_5088, Micau_5310.
8) LL-2,6-Diaminoheptanedioate <=> meso-2,6-Diaminoheptanedioate (R02735, EC 5.1.1.7). Catalysed by diaminopimelate epimerase: Micau_1550.
9) meso-2,6-Diaminoheptanedioate <=> L-Lysine. meso-2,6-Diaminoheptanedioate <=> L-Lysine + CO2 (R00451, EC 4.1.1.20). Catalysed by diaminopimelate decarboxylase: Micau_2617, Micau_3863, Micau_5159.

Riboflavin biosynthesis, plants and bacteria, GTP => riboflavin/FMN/FAD (module M00125, complete in this genome)
1) GTP <=> 2,5-Diamino-6-(5-phospho-D-ribosylamino)pyrimidin-4(3H)-one. GTP + 4 H2O <=> Formate + 2,5-Diamino-6-(5-phospho-D-ribosylamino)pyrimidin-4(3H)-one + 2 Orthophosphate (R00425, EC 3.5.4.25). Catalysed by GTP cyclohydrolase II: Micau_3610; 3,4-dihydroxy 2-butanone 4-phosphate synthase / GTP cyclohydrolase II: Micau_2359.
2) 2,5-Diamino-6-(5-phospho-D-ribosylamino)pyrimidin-4(3H)-one <=> 5-Amino-6-(5'-phosphoribosylamino)uracil. 2,5-Diamino-6-(5-phospho-D-ribosylamino)pyrimidin-4(3H)-one + H2O <=> 5-Amino-6-(5'-phosphoribosylamino)uracil + Ammonia (R03459, EC 3.5.4.26). Catalysed by diaminohydroxyphosphoribosylaminopyrimidine deaminase / 5-amino-6-(5-phosphoribosylamino)uracil reductase: Micau_2356, Micau_4113.
3) 5-Amino-6-(5'-phosphoribosylamino)uracil <=> 5-Amino-6-(5'-phospho-D-ribitylamino)uracil. 5-Amino-6-(5'-phospho-D-ribitylamino)uracil + NADP+ <=> 5-Amino-6-(5'-phosphoribosylamino)uracil + NADPH + H+ (R03458, EC 1.1.1.193). Catalysed by diaminohydroxyphosphoribosylaminopyrimidine deaminase / 5-amino-6-(5-phosphoribosylamino)uracil reductase: Micau_2356, Micau_4113.
4) 5-Amino-6-(5'-phospho-D-ribitylamino)uracil <=> 5-Amino-6-(1-D-ribitylamino)uracil. 5-Amino-6-(5'-phospho-D-ribitylamino)uracil + H2O <=> 5-Amino-6-(1-D-ribitylamino)uracil + Orthophosphate (R07280, EC 3.1.3.104). Catalysed by FMN hydrolase / 5-amino-6-(5-phospho-D-ribitylamino)uracil phosphatase: Micau_5810.
5) New starting compound: D-Ribulose 5-phosphate <=> L-3,4-Dihydroxybutan-2-one 4-phosphate. D-Ribulose 5-phosphate <=> L-3,4-Dihydroxybutan-2-one 4-phosphate + Formate (R07281, EC 4.1.99.12). Catalysed by 3,4-dihydroxy 2-butanone 4-phosphate synthase / GTP cyclohydrolase II: Micau_2359.
6) 5-Amino-6-(1-D-ribitylamino)uracil + L-3,4-Dihydroxybutan-2-one 4-phosphate <=> 6,7-Dimethyl-8-(D-ribityl)lumazine. 5-Amino-6-(1-D-ribitylamino)uracil + L-3,4-Dihydroxybutan-2-one 4-phosphate <=> 6,7-Dimethyl-8-(D-ribityl)lumazine + 2 H2O + Orthophosphate (R04457, EC 2.5.1.78). Catalysed by 6,7-dimethyl-8-ribityllumazine synthase: Micau_2360.
7) 6,7-Dimethyl-8-(D-ribityl)lumazine <=> Riboflavin. 2 6,7-Dimethyl-8-(D-ribityl)lumazine <=> Riboflavin + 5-Amino-6-(1-D-ribitylamino)uracil (R00066, EC 2.5.1.9). Catalysed by riboflavin synthase: Micau_2357.
8) Riboflavin <=> FMN. ATP + Riboflavin <=> ADP + FMN (R00549, EC 2.7.1.26). Catalysed by riboflavin kinase / FMN adenylyltransferase: Micau_1481.
9) FMN <=> FAD. ATP + FMN <=> Diphosphate + FAD (R00161, EC 2.7.7.2). Catalysed by riboflavin kinase / FMN adenylyltransferase: Micau_1481.

Gluconeogenesis, oxaloacetate => fructose-6P (module M00003, complete in this genome)
1) Oxaloacetate <=> Phosphoenolpyruvate. GTP + Oxaloacetate <=> GDP + Phosphoenolpyruvate + CO2 (R00431, EC 4.1.1.32). Catalysed by phosphoenolpyruvate carboxykinase (GTP): Micau_0854. Alternatively: ITP + Oxaloacetate <=> IDP + Phosphoenolpyruvate + CO2 (R00726, EC 4.1.1.32). Catalysed by phosphoenolpyruvate carboxykinase (GTP): Micau_0854.
2) Phosphoenolpyruvate <=> 2-Phospho-D-glycerate. Reaction R00658 (Micau_0890), as in step 9 of module M00001.
3) 2-Phospho-D-glycerate <=> 3-Phospho-D-glycerate. Reaction R01518 (Micau_5675, Micau_3460), as in step 8 of module M00001.
4) 3-Phospho-D-glycerate <=> 3-Phospho-D-glyceroyl phosphate. Reaction R01512 (Micau_4336), as in step 7 of module M00001.
5) 3-Phospho-D-glyceroyl phosphate <=> D-Glyceraldehyde 3-phosphate. Reaction R01061 (Micau_4337), as in step 6 of module M00001.
6) D-Glyceraldehyde 3-phosphate <=> Glycerone phosphate. Reaction R01015 (Micau_4335), as in step 5 of module M00001.
7) Glycerone phosphate + D-Glyceraldehyde 3-phosphate <=> D-Fructose 1,6-bisphosphate. Reaction R01068 (Micau_0186), as in step 4 of module M00001.
8) D-Fructose 1,6-bisphosphate <=> D-Fructose 6-phosphate. D-Fructose 1,6-bisphosphate + H2O <=> D-Fructose 6-phosphate + Orthophosphate (R00762, EC 3.1.3.11). Catalysed by fructose-1,6-bisphosphatase II: Micau_0870.

C5 isoprenoid biosynthesis, non-mevalonate pathway (module M00096, complete in this genome)
1) D-Glyceraldehyde 3-phosphate + Pyruvate <=> 1-Deoxy-D-xylulose 5-phosphate. Pyruvate + D-Glyceraldehyde 3-phosphate <=> 1-Deoxy-D-xylulose 5-phosphate + CO2 (R05636, EC 2.2.1.7). Catalysed by 1-deoxy-D-xylulose-5-phosphate synthase: Micau_1607.
2) 1-Deoxy-D-xylulose 5-phosphate <=> 2-C-Methyl-D-erythritol 4-phosphate. 2-C-Methyl-D-erythritol 4-phosphate + NADP+ <=> 1-Deoxy-D-xylulose 5-phosphate + NADPH + H+ (R05688, EC 1.1.1.267). Catalysed by 1-deoxy-D-xylulose-5-phosphate reductoisomerase: Micau_1423.
3) 2-C-Methyl-D-erythritol 4-phosphate <=> 4-(Cytidine 5'-diphospho)-2-C-methyl-D-erythritol. 2-C-Methyl-D-erythritol 4-phosphate + CTP <=> 4-(Cytidine 5'-diphospho)-2-C-methyl-D-erythritol + Diphosphate (R05633, EC 2.7.7.60). Catalysed by 2-C-methyl-D-erythritol 4-phosphate cytidylyltransferase: Micau_5834.
4) 4-(Cytidine 5'-diphospho)-2-C-methyl-D-erythritol <=> 2-Phospho-4-(cytidine 5'-diphospho)-2-C-methyl-D-erythritol. 4-(Cytidine 5'-diphospho)-2-C-methyl-D-erythritol + ATP <=> 2-Phospho-4-(cytidine 5'-diphospho)-2-C-methyl-D-erythritol + ADP (R05634, EC 2.7.1.148). Catalysed by 4-diphosphocytidyl-2-C-methyl-D-erythritol kinase: Micau_0745.
5) 2-Phospho-4-(cytidine 5'-diphospho)-2-C-methyl-D-erythritol <=> 2-C-Methyl-D-erythritol 2,4-cyclodiphosphate. 2-Phospho-4-(cytidine 5'-diphospho)-2-C-methyl-D-erythritol <=> 2-C-Methyl-D-erythritol 2,4-cyclodiphosphate + CMP (R05637, EC 4.6.1.12). Catalysed by 2-C-methyl-D-erythritol 2,4-cyclodiphosphate synthase: Micau_5833.
6) 2-C-Methyl-D-erythritol 2,4-cyclodiphosphate <=> 1-Hydroxy-2-methyl-2-butenyl 4-diphosphate. 2-C-Methyl-D-erythritol 2,4-cyclodiphosphate + 2 Reduced ferredoxin <=> 1-Hydroxy-2-methyl-2-butenyl 4-diphosphate + H2O + 2 Oxidized ferredoxin (R08689, EC 1.17.7.1). Catalysed by (E)-4-hydroxy-3-methylbut-2-enyl-diphosphate synthase: Micau_1425. Alternatively: 1-Hydroxy-2-methyl-2-butenyl 4-diphosphate + H2O + Oxidized flavodoxin <=> 2-C-Methyl-D-erythritol 2,4-cyclodiphosphate + Reduced flavodoxin (R10859, EC 1.17.7.3). Catalysed by (E)-4-hydroxy-3-methylbut-2-enyl-diphosphate synthase: Micau_1425.
7) 1-Hydroxy-2-methyl-2-butenyl 4-diphosphate <=> Isopentenyl diphosphate. 1-Hydroxy-2-methyl-2-butenyl 4-diphosphate + 2 Reduced ferredoxin + 2 H+ <=> Isopentenyl diphosphate + 2 Oxidized ferredoxin + H2O (R05884, EC 1.17.7.4). Catalysed by 4-hydroxy-3-methylbut-2-en-1-yl diphosphate reductase: Micau_0875.
8) Isopentenyl diphosphate <=> Dimethylallyl diphosphate (R01123, EC 5.3.3.2). Catalysed by isopentenyl-diphosphate Delta-isomerase: Micau_0242.

Heme biosynthesis, bacteria, glutamyl-tRNA => coproporphyrin III => heme (module M00926, complete in this genome)
1) L-Glutamyl-tRNA(Glu) <=> (S)-4-Amino-5-oxopentanoate. L-Glutamyl-tRNA(Glu) + NADPH + H+ <=> (S)-4-Amino-5-oxopentanoate + tRNA(Glu) + NADP+ (R04109, EC 1.2.1.70). Catalysed by glutamyl-tRNA reductase: Micau_5642.
2) (S)-4-Amino-5-oxopentanoate <=> 5-Aminolevulinate. 5-Aminolevulinate <=> (S)-4-Amino-5-oxopentanoate (R02272, EC 5.4.3.8). Catalysed by glutamate-1-semialdehyde 2,1-aminomutase: Micau_0335.
3) 5-Aminolevulinate <=> Porphobilinogen. 2 5-Aminolevulinate <=> Porphobilinogen + 2 H2O (R00036, EC 4.2.1.24). Catalysed by porphobilinogen synthase: Micau_5639.
4) Porphobilinogen <=> Hydroxymethylbilane. 4 Porphobilinogen + H2O <=> Hydroxymethylbilane + 4 Ammonia (R00084, EC 2.5.1.61). Catalysed by hydroxymethylbilane synthase: Micau_5641.
5) Hydroxymethylbilane <=> Uroporphyrinogen III. Hydroxymethylbilane <=> Uroporphyrinogen III + H2O (R03165, EC 4.2.1.75). Catalysed by uroporphyrinogen-III synthase: Micau_5470; uroporphyrinogen III methyltransferase / synthase: Micau_5640.
6) Uroporphyrinogen III <=> Coproporphyrinogen III. Uroporphyrinogen III <=> Coproporphyrinogen III + 4 CO2 (R03197, EC 4.1.1.37). Catalysed by uroporphyrinogen decarboxylase: Micau_1627.
7) Coproporphyrinogen III <=> Coproporphyrin III. Coproporphyrinogen III + 3 Oxygen <=> Coproporphyrin III + 3 Hydrogen peroxide (R04178, EC 1.3.3.15). Catalysed by protoporphyrinogen/coproporphyrinogen III oxidase: Micau_1628.
8) Coproporphyrin III <=> Fe-coproporphyrin III. Fe-coproporphyrin III + 2 H+ <=> Coproporphyrin III + Fe2+ (R11329, EC 4.99.1.9). Catalysed by protoporphyrin/coproporphyrin ferrochelatase: Micau_4239.
9) Fe-coproporphyrin III <=> Heme. Fe-coproporphyrin III + 2 Hydrogen peroxide <=> Heme + 2 CO2 + 4 H2O (R11522, EC 1.3.98.5). Catalysed by hydrogen peroxide-dependent heme synthase: Micau_1629.

Deoxyribonucleotide biosynthesis, ADP/GDP/CDP/UDP => dATP/dGTP/dCTP/dUTP (module M00053, complete in this genome)
1) ADP <=> dADP. dADP + Thioredoxin disulfide + H2O <=> Thioredoxin + ADP (R02017, EC 1.17.4.1). Catalysed by ribonucleoside-diphosphate reductase alpha chain: Micau_1556, Micau_2626; ribonucleoside-diphosphate reductase beta chain: Micau_2625.
2) dADP <=> dATP. ATP + dADP <=> ADP + dATP (R01137, EC 2.7.4.6). Catalysed by nucleoside-diphosphate kinase: Micau_4900.
3) New starting compound: GDP <=> dGDP. dGDP + Thioredoxin disulfide + H2O <=> GDP + Thioredoxin (R02019, EC 1.17.4.1). Catalysed by ribonucleoside-diphosphate reductase alpha chain: Micau_1556, Micau_2626; ribonucleoside-diphosphate reductase beta chain: Micau_2625.
4) dGDP <=> dGTP. ATP + dGDP <=> ADP + dGTP (R01857, EC 2.7.4.6). Catalysed by nucleoside-diphosphate kinase: Micau_4900.
5) New starting compound: CDP <=> dCDP. dCDP + Thioredoxin disulfide + H2O <=> Thioredoxin + CDP (R02024, EC 1.17.4.1). Catalysed by ribonucleoside-diphosphate reductase alpha chain: Micau_1556, Micau_2626; ribonucleoside-diphosphate reductase beta chain: Micau_2625.
6) dCDP <=> dCTP. ATP + dCDP <=> ADP + dCTP (R02326, EC 2.7.4.6). Catalysed by nucleoside-diphosphate kinase: Micau_4900.
7) New starting compound: UDP <=> dUDP. dUDP + Thioredoxin disulfide + H2O <=> Thioredoxin + UDP (R02018, EC 1.17.4.1). Catalysed by ribonucleoside-diphosphate reductase alpha chain: Micau_1556, Micau_2626; ribonucleoside-diphosphate reductase beta chain: Micau_2625.
8) dUDP <=> dUTP. ATP + dUDP <=> ADP + dUTP (R02331, EC 2.7.4.6). Catalysed by nucleoside-diphosphate kinase: Micau_4900.

Nogalavinone/aklavinone biosynthesis, deoxynogalonate/deoxyaklanonate => nogalavinone/aklavinone (module M00781, complete in this genome)
1) Deoxynogalonate <=> Nogalonate. Deoxynogalonate + Oxygen <=> Nogalonate + H2O (R09327, EC 1.13.12.22). Catalysed by deoxynogalonate / 12-deoxyaklanonic acid monooxygenase: Micau_3995.
2) Nogalonate <=> Methyl nogalonate. Nogalonate + S-Adenosyl-L-methionine <=> Methyl nogalonate + S-Adenosyl-L-homocysteine (R06675, EC 2.1.1.-). Catalysed by O-methyltransferase / aklanonic acid methyltransferase: Micau_3998.
3) Methyl nogalonate <=> Nogalaviketone (R09328, EC 5.5.1.26). Catalysed by nogalonic acid methyl ester cyclase / aklanonic acid methyl ester cyclase: Micau_3999.
4) Nogalaviketone <=> Nogalavinone. Nogalaviketone + NADPH + H+ <=> Nogalavinone + NADP+ (R09329, EC 1.1.1.-). Catalysed by nogalaviketone/aklaviketone reductase: Micau_4000.
5) New starting compound: 12-Deoxyaklanonic acid <=> Aklanonate. 12-Deoxyaklanonic acid + Oxygen <=> Aklanonate + H2O (R06679, EC 1.13.12.-). Catalysed by deoxynogalonate / 12-deoxyaklanonic acid monooxygenase: Micau_3995.
6) Aklanonate <=> Methyl aklanonate. Aklanonate + S-Adenosyl-L-methionine <=> Methyl aklanonate + S-Adenosyl-L-homocysteine (R06680, EC 2.1.1.288). Catalysed by O-methyltransferase / aklanonic acid methyltransferase: Micau_3998.
7) Methyl aklanonate <=> Aklaviketone (R06681, EC 5.5.1.23). Catalysed by nogalonic acid methyl ester cyclase / aklanonic acid methyl ester cyclase: Micau_3999.
8) Aklaviketone <=> Aklavinone. Aklaviketone + NADPH + H+ <=> Aklavinone + NADP+ (R06682, EC 1.1.1.362). Catalysed by nogalaviketone/aklaviketone reductase: Micau_4000.

Siroheme biosynthesis, glutamyl-tRNA => siroheme (module M00846, complete in this genome)
1) L-Glutamyl-tRNA(Glu) <=> (S)-4-Amino-5-oxopentanoate. Reaction R04109 (Micau_5642), as in step 1 of module M00926.
2) (S)-4-Amino-5-oxopentanoate <=> 5-Aminolevulinate. Reaction R02272 (Micau_0335), as in step 2 of module M00926.
3) 5-Aminolevulinate <=> Porphobilinogen. Reaction R00036 (Micau_5639), as in step 3 of module M00926.
4) Porphobilinogen <=> Hydroxymethylbilane. Reaction R00084 (Micau_5641), as in step 4 of module M00926.
5) Hydroxymethylbilane <=> Uroporphyrinogen III. Reaction R03165 (Micau_5470, Micau_5640), as in step 5 of module M00926.
6) Uroporphyrinogen III <=> Precorrin 2. 2 S-Adenosyl-L-methionine + Uroporphyrinogen III <=> 2 S-Adenosyl-L-homocysteine + Precorrin 2 (R03194, EC 2.1.1.107). Catalysed by uroporphyrin-III C-methyltransferase / precorrin-2 dehydrogenase / sirohydrochlorin ferrochelatase: Micau_4958; uroporphyrinogen III methyltransferase / synthase: Micau_5640.
7) Precorrin 2 <=> Sirohydrochlorin. Precorrin 2 + NAD+ <=> Sirohydrochlorin + NADH + H+ (R03947, EC 1.3.1.76). Catalysed by uroporphyrin-III C-methyltransferase / precorrin-2 dehydrogenase / sirohydrochlorin ferrochelatase: Micau_4958.
8) Sirohydrochlorin <=> Siroheme. Siroheme + 2 H+ <=> Fe2+ + Sirohydrochlorin (R02864, EC 4.99.1.4). Catalysed by uroporphyrin-III C-methyltransferase / precorrin-2 dehydrogenase / sirohydrochlorin ferrochelatase: Micau_4958.

UDP-MurNAc biosynthesis, Fru-6P => UDP-MurNAc (module M00995, complete in this genome)
1) D-Fructose 6-phosphate <=> D-Glucosamine 6-phosphate. L-Glutamine + D-Fructose 6-phosphate <=> L-Glutamate + D-Glucosamine 6-phosphate (R00768, EC 2.6.1.16). Catalysed by glutamine---fructose-6-phosphate transaminase (isomerizing): Micau_5247, Micau_5453.
2) D-Glucosamine 6-phosphate <=> alpha-D-Glucosamine 1-phosphate. alpha-D-Glucosamine 1-phosphate <=> D-Glucosamine 6-phosphate (R02060, EC 5.4.2.10). Catalysed by phosphoglucosamine mutase: Micau_5457.
3) alpha-D-Glucosamine 1-phosphate <=> N-Acetyl-alpha-D-glucosamine 1-phosphate. Acetyl-CoA + alpha-D-Glucosamine 1-phosphate <=> CoA + N-Acetyl-alpha-D-glucosamine 1-phosphate (R05332, EC 2.3.1.157). Catalysed by bifunctional UDP-N-acetylglucosamine pyrophosphorylase / glucosamine-1-phosphate N-acetyltransferase: Micau_0752.
4) N-Acetyl-alpha-D-glucosamine 1-phosphate <=> UDP-N-acetyl-alpha-D-glucosamine. UTP + N-Acetyl-alpha-D-glucosamine 1-phosphate <=> Diphosphate + UDP-N-acetyl-alpha-D-glucosamine (R00416, EC 2.7.7.23). Catalysed by bifunctional UDP-N-acetylglucosamine pyrophosphorylase / glucosamine-1-phosphate N-acetyltransferase: Micau_0752.
5) UDP-N-acetyl-alpha-D-glucosamine <=> UDP-N-acetyl-3-(1-carboxyvinyl)-D-glucosamine. Phosphoenolpyruvate + UDP-N-acetyl-alpha-D-glucosamine <=> UDP-N-acetyl-3-(1-carboxyvinyl)-D-glucosamine + Orthophosphate (R00660, EC 2.5.1.7). Catalysed by UDP-N-acetylglucosamine 1-carboxyvinyltransferase: Micau_4580, Micau_5124.
6) UDP-N-acetyl-3-(1-carboxyvinyl)-D-glucosamine <=> UDP-N-acetylmuramate. UDP-N-acetylmuramate + NAD+ <=> UDP-N-acetyl-3-(1-carboxyvinyl)-D-glucosamine + NADH + H+ (R03191, EC 1.3.1.98). Catalysed by UDP-N-acetylmuramate dehydrogenase: Micau_5683. Alternatively: UDP-N-acetylmuramate + NADP+ <=> UDP-N-acetyl-3-(1-carboxyvinyl)-D-glucosamine + NADPH + H+ (R03192, EC 1.3.1.98). Catalysed by UDP-N-acetylmuramate dehydrogenase: Micau_5683.

Tryptophan biosynthesis, chorismate => tryptophan (module M00023, complete in this genome)
1) Chorismate <=> Anthranilate. Chorismate + Ammonia <=> Anthranilate + Pyruvate + H2O (R00985, EC 4.1.3.27). Catalysed by anthranilate synthase component I: Micau_2589, Micau_4427; anthranilate synthase component II: Micau_2588. Alternatively: Chorismate + L-Glutamine <=> Anthranilate + Pyruvate + L-Glutamate (R00986, EC 4.1.3.27). Catalysed by anthranilate synthase component I: Micau_2589, Micau_4427; anthranilate synthase component II: Micau_2588.
2) Anthranilate <=> N-(5-Phospho-D-ribosyl)anthranilate. N-(5-Phospho-D-ribosyl)anthranilate + Diphosphate <=> Anthranilate + 5-Phospho-alpha-D-ribose 1-diphosphate (R01073, EC 2.4.2.18). Catalysed by anthranilate phosphoribosyltransferase: Micau_4569.
3) N-(5-Phospho-D-ribosyl)anthranilate <=> 1-(2-Carboxyphenylamino)-1-deoxy-D-ribulose 5-phosphate (R03509, EC 5.3.1.24). Catalysed by phosphoribosyl isomerase A: Micau_4449.
4) 1-(2-Carboxyphenylamino)-1-deoxy-D-ribulose 5-phosphate <=> Indoleglycerol phosphate. 1-(2-Carboxyphenylamino)-1-deoxy-D-ribulose 5-phosphate <=> Indoleglycerol phosphate + CO2 + H2O (R03508, EC 4.1.1.48). Catalysed by indole-3-glycerol phosphate synthase: Micau_4424.
5) Indoleglycerol phosphate <=> L-Tryptophan. L-Serine + Indoleglycerol phosphate <=> L-Tryptophan + D-Glyceraldehyde 3-phosphate + H2O (R02722, EC 4.2.1.20). Catalysed by tryptophan synthase alpha chain: Micau_4422; tryptophan synthase beta chain: Micau_4423; tryptophan synthase beta chain: Micau_2580.

Threonine biosynthesis, aspartate => homoserine => threonine (module M00018, complete in this genome)
1) L-Aspartate <=> 4-Phospho-L-aspartate. Reaction R00480 (Micau_5939), as in step 1 of module M00016.
2) 4-Phospho-L-aspartate <=> L-Aspartate 4-semialdehyde. Reaction R02291 (Micau_5015, Micau_5938), as in step 2 of module M00016.
3) L-Aspartate 4-semialdehyde <=> L-Homoserine. L-Homoserine + NAD+ <=> L-Aspartate 4-semialdehyde + NADH + H+ (R01773, EC 1.1.1.3). Catalysed by homoserine dehydrogenase: Micau_5158. Alternatively: L-Homoserine + NADP+ <=> L-Aspartate 4-semialdehyde + NADPH + H+ (R01775, EC 1.1.1.3). Catalysed by homoserine dehydrogenase: Micau_5158.
4) L-Homoserine <=> O-Phospho-L-homoserine. ATP + L-Homoserine <=> ADP + O-Phospho-L-homoserine (R01771, EC 2.7.1.39). Catalysed by homoserine kinase: Micau_5153.
5) O-Phospho-L-homoserine <=> L-Threonine. O-Phospho-L-homoserine + H2O <=> L-Threonine + Orthophosphate (R01466, EC 4.2.3.1). Catalysed by threonine synthase: Micau_1143, Micau_5157, Micau_5756.

Lycopene biosynthesis, geranylgeranyl-PP => lycopene (module M00097, complete in this genome)
1) Geranylgeranyl diphosphate <=> Prephytoene diphosphate. 2 Geranylgeranyl diphosphate <=> Diphosphate + Prephytoene diphosphate (R02065, EC 2.5.1.32). Catalysed by 15-cis-phytoene synthase: Micau_0245.
2) Prephytoene diphosphate <=> 15-cis-Phytoene. Prephytoene diphosphate <=> Diphosphate + 15-cis-Phytoene (R04218, EC 2.5.1.32). Catalysed by 15-cis-phytoene synthase: Micau_0245.
3) 15-cis-Phytoene <=> 15,9'-dicis-Phytofluene. Reaction R09653. No gene is listed for this step.
4) 15,9'-dicis-Phytofluene <=> 9,15,9'-tricis-zeta-Carotene. Reaction R09654. No gene is listed for this step.
5) 9,15,9'-tricis-zeta-Carotene <=> 9,9'-dicis-zeta-Carotene. Reaction R09655. No gene is listed for this step.
6) 9,9'-dicis-zeta-Carotene <=> 7,9,9'-tricis-Neurosporene. Reaction R09656. No gene is listed for this step.
7) 7,9,9'-tricis-Neurosporene <=> 7,9,7',9'-tetracis-Lycopene. Reaction R09658. No gene is listed for this step.
8) 7,9,7',9'-tetracis-Lycopene <=> Lycopene. Reaction R07512. No gene is listed for this step.
9) From the product of step 2: 15-cis-Phytoene <=> all-trans-Phytofluene. 15-cis-Phytoene + Acceptor <=> all-trans-Phytofluene + Reduced acceptor (R09692, EC 1.3.99.28, 1.3.99.29, 1.3.99.31). Catalysed by phytoene desaturase: Micau_0243.
10) all-trans-Phytofluene <=> all-trans-zeta-Carotene. all-trans-Phytofluene + Acceptor <=> all-trans-zeta-Carotene + Reduced acceptor (R04787, EC 1.3.99.28, 1.3.99.29, 1.3.99.31). Catalysed by phytoene desaturase: Micau_0243.
11) all-trans-zeta-Carotene <=> all-trans-Neurosporene. all-trans-zeta-Carotene + Reduced acceptor + Oxygen <=> all-trans-Neurosporene + 2 H2O + Acceptor (R04798, EC 1.3.99.26, 1.3.99.28, 1.3.99.31). Catalysed by phytoene desaturase: Micau_0243.
12) all-trans-Neurosporene <=> Lycopene. all-trans-Neurosporene + Reduced acceptor + Oxygen <=> Lycopene + Acceptor + 2 H2O (R04800, EC 1.3.99.26, 1.3.99.31). Catalysed by phytoene desaturase: Micau_0243.

Pyrimidine deoxyribonucleotide biosynthesis, UDP => dTTP (module M00938, complete in this genome)
1) UDP <=> dUDP. Reaction R02018 (Micau_1556, Micau_2626, Micau_2625), as in step 7 of module M00053.
2) dUDP <=> dUTP. Reaction R02331 (Micau_4900), as in step 8 of module M00053.
3) dUTP <=> dUMP. dUTP + H2O <=> dUMP + Diphosphate (R02100, EC 3.6.1.23). Catalysed by dUTP diphosphatase: Micau_1598, Micau_1779.
4) dUMP <=> dTMP. 5,10-Methylenetetrahydrofolate + dUMP + NADPH + H+ <=> Tetrahydrofolate + dTMP + NADP+ (R06613, EC 2.1.1.148). Catalysed by thymidylate synthase (FAD): Micau_1492.
5) dTMP <=> dTDP. ATP + dTMP <=> ADP + dTDP (R02094, EC 2.7.4.9). Catalysed by dTMP kinase: Micau_0453, Micau_4229, Micau_5034.
6) dTDP <=> dTTP. ATP + dTDP <=> ADP + dTTP (R02093, EC 2.7.4.6). Catalysed by nucleoside-diphosphate kinase: Micau_4900.

Menaquinone biosynthesis, futalosine pathway (module M00930, complete in this genome)
1) Chorismate <=> 3-[(1-Carboxyvinyl)oxy]benzoate. Chorismate <=> 3-[(1-Carboxyvinyl)oxy]benzoate + H2O (R10666, EC 4.2.1.151). Catalysed by chorismate dehydratase: Micau_0378.
2) 3-[(1-Carboxyvinyl)oxy]benzoate <=> 6-Amino-6-deoxyfutalosine. S-Adenosyl-L-methionine + 3-[(1-Carboxyvinyl)oxy]benzoate + H2O <=> 6-Amino-6-deoxyfutalosine + L-Methionine + HCO3- (R10667, EC 2.5.1.120). Catalysed by aminodeoxyfutalosine synthase: Micau_0360.
3) 6-Amino-6-deoxyfutalosine <=> Futalosine. 6-Amino-6-deoxyfutalosine + H2O <=> Futalosine + Ammonia (R10695, EC 3.5.4.40). Catalysed by aminodeoxyfutalosine deaminase: Micau_2245.
4) Futalosine <=> Dehypoxanthine futalosine. Futalosine + H2O <=> Dehypoxanthine futalosine + Hypoxanthine (R08587, EC 3.2.2.26). Catalysed by futalosine hydrolase: Micau_0503.
5) Dehypoxanthine futalosine <=> Cyclic dehypoxanthine futalosine. Dehypoxanthine futalosine + S-Adenosyl-L-methionine <=> Cyclic dehypoxanthine futalosine + 5'-Deoxyadenosine + L-Methionine (R08588, EC 1.21.98.1). Catalysed by cyclic dehypoxanthinyl futalosine synthase: Micau_0389.
6) Cyclic dehypoxanthine futalosine <=> 1,4-Dihydroxy-6-naphthoate. Cyclic dehypoxanthine futalosine <=> 1,4-Dihydroxy-6-naphthoate + Glycerone (R08589, EC 4.1.99.29). Catalysed by 5,8-dihydroxy-2-naphthoate synthase: Micau_0500.

Ornithine-ammonia cycle (module M00978, complete in this genome)
1) Ammonia <=> L-Glutamine. ATP + L-Glutamate + Ammonia <=> ADP + Orthophosphate + L-Glutamine (R00253, EC 6.3.1.2). Catalysed by glutamine synthetase: Micau_1447, Micau_2694, Micau_4621, Micau_4635.
2) L-Glutamine <=> Carbamoyl phosphate. 2 ATP + L-Glutamine + HCO3- + H2O <=> 2 ADP + Orthophosphate + L-Glutamate + Carbamoyl phosphate (R00575, EC 6.3.5.5). Catalysed by carbamoyl-phosphate synthase large subunit: Micau_2335; carbamoyl-phosphate synthase small subunit: Micau_2334.
3) Carbamoyl phosphate <=> L-Citrulline. Carbamoyl phosphate + L-Ornithine <=> Orthophosphate + L-Citrulline (R01398, EC 2.1.3.3). Catalysed by ornithine carbamoyltransferase: Micau_2375.
4) L-Citrulline <=> N-(L-Arginino)succinate. ATP + L-Citrulline + L-Aspartate <=> AMP + Diphosphate + N-(L-Arginino)succinate (R01954, EC 6.3.4.5). Catalysed by argininosuccinate synthase: Micau_2377, Micau_4225.
5) N-(L-Arginino)succinate <=> L-Arginine. N-(L-Arginino)succinate <=> Fumarate + L-Arginine (R01086, EC 4.3.2.1). Catalysed by argininosuccinate lyase: Micau_2378, Micau_3784.
6) L-Arginine <=> CO2 + Ammonia. L-Arginine + 2 H2O <=> L-Ornithine + CO2 + 2 Ammonia (R13308, EC 3.5.3.27). Catalysed by arginine dihydrolase: Micau_5200, Micau_6232.

Ornithine biosynthesis, glutamate => ornithine (module M00028, complete in this genome)
1) L-Glutamate <=> N-Acetyl-L-glutamate. Acetyl-CoA + L-Glutamate <=> CoA + N-Acetyl-L-glutamate (R00259, EC 2.3.1.1). Catalysed by amino-acid N-acetyltransferase: Micau_0893; glutamate N-acetyltransferase / amino-acid N-acetyltransferase: Micau_2372; N-acetylglutamate synthase: Micau_5320.
2) N-Acetyl-L-glutamate <=> N-Acetyl-L-glutamate 5-phosphate. ATP + N-Acetyl-L-glutamate <=> ADP + N-Acetyl-L-glutamate 5-phosphate (R02649, EC 2.7.2.8). Catalysed by acetylglutamate kinase: Micau_2373.
3) N-Acetyl-L-glutamate 5-phosphate <=> N-Acetyl-L-glutamate 5-semialdehyde. N-Acetyl-L-glutamate 5-semialdehyde + Orthophosphate + NADP+ <=> N-Acetyl-L-glutamate 5-phosphate + NADPH + H+ (R03443, EC 1.2.1.38). Catalysed by N-acetyl-gamma-glutamyl-phosphate reductase: Micau_2371.
4) N-Acetyl-L-glutamate 5-semialdehyde <=> N-Acetylornithine. N-Acetylornithine + 2-Oxoglutarate <=> N-Acetyl-L-glutamate 5-semialdehyde + L-Glutamate (R02283, EC 2.6.1.11). Catalysed by acetylornithine/N-succinyldiaminopimelate aminotransferase: Micau_2374.
5) N-Acetylornithine <=> L-Ornithine. N-Acetylornithine + L-Glutamate <=> L-Ornithine + N-Acetyl-L-glutamate (R02282, EC 2.3.1.35). Catalysed by glutamate N-acetyltransferase / amino-acid N-acetyltransferase: Micau_2372.

Guanine ribonucleotide biosynthesis, IMP => GDP,GTP (module M00050, complete in this genome)
1) IMP <=> Xanthosine 5'-phosphate. IMP + NAD+ + H2O <=> Xanthosine 5'-phosphate + NADH + H+ (R01130, EC 1.1.1.205). Catalysed by IMP dehydrogenase: Micau_5423, Micau_5424.
2) Xanthosine 5'-phosphate <=> GMP. ATP + Xanthosine 5'-phosphate + Ammonia <=> AMP + Diphosphate + GMP (R01230, EC 6.3.5.2). Catalysed by GMP synthase (glutamine-hydrolysing): Micau_5418. Alternatively: ATP + Xanthosine 5'-phosphate + L-Glutamine + H2O <=> AMP + Diphosphate + GMP + L-Glutamate (R01231, EC 6.3.5.2). Catalysed by GMP synthase (glutamine-hydrolysing): Micau_5418.
3) GMP <=> GDP. ATP + GMP <=> ADP + GDP (R00332, EC 2.7.4.8). Catalysed by guanylate kinase: Micau_2341.
4) GDP <=> GTP. ATP + GDP <=> ADP + GTP (R00330, EC 2.7.4.6). Catalysed by nucleoside-diphosphate kinase: Micau_4900.

Pyrimidine ribonucleotide biosynthesis, UMP => UDP/UTP,CDP/CTP (module M00052, complete in this genome)
1) UMP <=> UDP. ATP + UMP <=> ADP + UDP (R00158, EC 2.7.4.22). Catalysed by uridylate kinase: Micau_1409.
2) UDP <=> UTP. ATP + UDP <=> ADP + UTP (R00156, EC 2.7.4.6). Catalysed by nucleoside-diphosphate kinase: Micau_4900.
3) UTP <=> CTP. ATP + UTP + Ammonia <=> ADP + Orthophosphate + CTP (R00571, EC 6.3.4.2). Catalysed by CTP synthase: Micau_2416. Alternatively: ATP + UTP + L-Glutamine + H2O <=> ADP + Orthophosphate + CTP + L-Glutamate (R00573, EC 6.3.4.2). Catalysed by CTP synthase: Micau_2416.
4) CTP <=> CDP. ATP + CDP <=> ADP + CTP (R00570, EC 2.7.4.6). Catalysed by nucleoside-diphosphate kinase: Micau_4900.

Glucuronate degradation, glucuronate => pyruvate + glyceraldehyde-3P (module M00061, complete in this genome)
1) D-Glucuronate <=> D-Fructuronate (R01482, EC 5.3.1.12). Catalysed by glucuronate isomerase: Micau_3548.
